YL27 (AGStecher/OMM12-Resource): fatty acid biosynthesis initiation I
Organism: an organism or community that the file does not name
12 reactions and 6 genes.

1. Acetyl-CoA carbon-dioxide ligase (rxn05321_c0), EC 2.1.3.15
   Acetyl-CoA + carboxybiotin → Malonyl-CoA + BIOT  (cytosol)

2. Malonyl-CoA:[acyl-carrier-protein] S-malonyltransferase (rxn05465_c0), EC 2.3.1.86
   Malonyl-CoA + ACP → CoA + Malonyl-acyl-carrierprotein-  (cytosol)
   Genes: QQR07952_1 or QQR08847_1 or QQR09165_1

3. Octanoyl-[acyl-carrier protein]:malonyl-[acyl-carrier-protein] C-acyltransferase (decarboxylating) (rxn05343_c0), EC 2.3.1.86
   H+ + Octanoyl-ACP + Malonyl-acyl-carrierprotein- → CO2 + 3-oxodecanoyl-acp + ACP  (cytosol)
   Genes: QQR07952_1 or QQR08580_1 or QQR08847_1 or QQR08915_1 or QQR09301_1

4. acetyl-CoA:[acyl-carrier-protein] S-acetyltransferase (rxn05349_c0), EC 2.3.1.86
   Acetyl-CoA + ACP ⇌ CoA + Acetyl-ACP  (cytosol)
   Genes: QQR07952_1 or QQR08847_1 or QQR08915_1

5. Acyl-[acyl-carrier-protein]:malonyl-[acyl-carrier-protein] C-acyltransferase (decarboxylating) (rxn05347_c0), EC 2.3.1.86
   H+ + Malonyl-acyl-carrierprotein- + Acetyl-ACP → CO2 + Acetoacetyl-ACP + ACP  (cytosol)
   Genes: QQR07952_1 or QQR08580_1 or QQR08847_1 or QQR08915_1 or QQR09301_1

6. Tetradecanoyl-[acyl-carrier protein]:malonyl-[acyl-carrier-protein] C-acyltransferase (decarboxylating) (rxn05344_c0), EC 2.3.1.86
   H+ + Myristoyl-ACP + Malonyl-acyl-carrierprotein- → CO2 + 3-oxohexadecanoyl-acp + ACP  (cytosol)
   Genes: QQR07952_1 or QQR08580_1 or QQR08847_1 or QQR08915_1 or QQR09301_1

7. dodecanoyl-[acyl-carrier-protein]:malonyl-[acyl-carrier-protein] C-acyltransferase (decarboxylating) (rxn05345_c0), EC 2.3.1.86
   H+ + Dodecanoyl-ACP + Malonyl-acyl-carrierprotein- → CO2 + 3-oxotetradecanoyl-acp + ACP  (cytosol)
   Genes: QQR07952_1 or QQR08580_1 or QQR08847_1 or QQR08915_1 or QQR09301_1

8. butyryl-[acyl-carrier protein]:malonyl-[acyl-carrier-protein] C-acyltransferase (decarboxylating) (rxn05346_c0), EC 2.3.1.86
   H+ + Butyryl-ACP + Malonyl-acyl-carrierprotein- → CO2 + 3-Oxohexanoyl-[acp] + ACP  (cytosol)
   Genes: QQR07952_1 or QQR08580_1 or QQR08847_1 or QQR08915_1 or QQR09301_1

9. Decanoyl-[acyl-carrier protein]:malonyl-[acyl-carrier-protein] C-acyltransferase (decarboxylating) (rxn05348_c0), EC 2.3.1.86
   H+ + Decanoyl-ACP + Malonyl-acyl-carrierprotein- → CO2 + 3-oxododecanoyl-acp + ACP  (cytosol)
   Genes: QQR07952_1 or QQR08580_1 or QQR08847_1 or QQR08915_1 or QQR09301_1

10. hexanoyl-[acyl-carrier protein]:malonyl-[acyl-carrier-protein] C-acyltransferase (decarboxylating) (rxn05350_c0), EC 2.3.1.86
   H+ + Hexanoyl-ACP + Malonyl-acyl-carrierprotein- → CO2 + 3-oxooctanoyl-acp + ACP  (cytosol)
   Genes: QQR07952_1 or QQR08580_1 or QQR08847_1 or QQR08915_1 or QQR09301_1

11. beta-ketoacyl-ACP synthase (2) (rxn08766_c0), EC 2.3.1.180
   H+ + Acetyl-CoA + Malonyl-acyl-carrierprotein- → CO2 + CoA + Acetoacetyl-ACP  (cytosol)
   Genes: QQR08915_1

12. Acetyl-CoA:carbon-dioxide ligase (ADP-forming) (rxn06673_c0), EC 2.1.3.15
   Acetyl-CoA + Carboxybiotin-carboxyl-carrier protein → Malonyl-CoA + Holo-[carboxylase]  (cytosol)